Pathway: Glycolysis / Gluconeogenesis - Colwellia sp. Arc7-D
KEGG pathway cola00010
Organism: Colwellia sp. Arc7-D (Prokaryotes > Bacteria > other Gammaproteobacteria > Colwellia)
The steps and any description are KEGG's general ones. This genome's genes are matched to them by orthology.
Only part of this genome's gene assignments is listed here.
Class: Metabolism > Carbohydrate metabolism

Glycolysis is the process of converting glucose into pyruvate and generating small amounts of ATP (energy) and NADH (reducing power). It is a central pathway that produces important precursor metabolites: six-carbon compounds of glucose-6P and fructose-6P and three-carbon compounds of glycerone-P, glyceraldehyde-3P, glycerate-3P, phosphoenolpyruvate, and pyruvate. Acetyl-CoA, another important precursor metabolite, is produced by oxidative decarboxylation of pyruvate. When the enzyme genes of this pathway are examined in completely sequenced genomes, the reaction steps of three-carbon compounds from glycerone-P to pyruvate form a conserved core module, which is found in almost all organisms and which sometimes contains operon structures in bacterial genomes. Gluconeogenesis is a synthesis pathway of glucose from noncarbohydrate precursors. It is essentially a reversal of glycolysis with minor variations of alternative paths.

Gluconeogenesis, oxaloacetate => fructose-6P (module M00003, complete in this genome)
1) Oxaloacetate => Phosphoenolpyruvate. ATP + Oxaloacetate <=> ADP + Phosphoenolpyruvate + CO2 (R00341, EC 4.1.1.49). Catalysed by phosphoenolpyruvate carboxykinase (ATP): pckA (DBO93_00855).
2) Phosphoenolpyruvate <=> 2-Phospho-D-glycerate. 2-Phospho-D-glycerate <=> Phosphoenolpyruvate + H2O (R00658, EC 4.2.1.11). Catalysed by enolase 1/2/3: DBO93_14015.
3) 2-Phospho-D-glycerate <=> 3-Phospho-D-glycerate (R01518, EC 5.4.2.12). Catalysed by 2,3-bisphosphoglycerate-independent phosphoglycerate mutase: DBO93_01305.
4) 3-Phospho-D-glycerate <=> 3-Phospho-D-glyceroyl phosphate. ATP + 3-Phospho-D-glycerate <=> ADP + 3-Phospho-D-glyceroyl phosphate (R01512, EC 2.7.2.3). Catalysed by phosphoglycerate kinase: pgk (DBO93_03325).
5) 3-Phospho-D-glyceroyl phosphate <=> D-Glyceraldehyde 3-phosphate. D-Glyceraldehyde 3-phosphate + Orthophosphate + NAD+ <=> 3-Phospho-D-glyceroyl phosphate + NADH + H+ (R01061, EC 1.2.1.12). Catalysed by glyceraldehyde 3-phosphate dehydrogenase (phosphorylating): gap (DBO93_09555).
6) D-Glyceraldehyde 3-phosphate <=> Glycerone phosphate. Reaction R01015.
7) Glycerone phosphate + D-Glyceraldehyde 3-phosphate <=> D-Fructose 1,6-bisphosphate. D-Fructose 1,6-bisphosphate <=> Glycerone phosphate + D-Glyceraldehyde 3-phosphate (R01068, EC 4.1.2.13). Catalysed by fructose-bisphosphate aldolase, class II: DBO93_03320, DBO93_12115.
8) D-Fructose 1,6-bisphosphate => D-Fructose 6-phosphate. D-Fructose 1,6-bisphosphate + H2O <=> D-Fructose 6-phosphate + Orthophosphate (R00762, EC 3.1.3.11). Catalysed by fructose-1,6-bisphosphatase I: DBO93_02475; fructose-1,6-bisphosphatase III: DBO93_12110.

Pyruvate oxidation, pyruvate => acetyl-CoA (module M00307, complete in this genome)
1) Pyruvate + Thiamin diphosphate => 2-(alpha-Hydroxyethyl)thiamine diphosphate. Pyruvate + Thiamin diphosphate <=> 2-(alpha-Hydroxyethyl)thiamine diphosphate + CO2 (R00014, EC 1.2.4.1). Catalysed by pyruvate dehydrogenase E1 component: aceE (DBO93_16050).
2) 2-(alpha-Hydroxyethyl)thiamine diphosphate + Enzyme N6-(lipoyl)lysine <=> [Dihydrolipoyllysine-residue acetyltransferase] S-acetyldihydrolipoyllysine + Thiamin diphosphate (R03270, EC 1.2.4.1). Catalysed by pyruvate dehydrogenase E1 component: aceE.
3) [Dihydrolipoyllysine-residue acetyltransferase] S-acetyldihydrolipoyllysine <=> Acetyl-CoA + Enzyme N6-(dihydrolipoyl)lysine. Acetyl-CoA + Enzyme N6-(dihydrolipoyl)lysine <=> CoA + [Dihydrolipoyllysine-residue acetyltransferase] S-acetyldihydrolipoyllysine (R02569, EC 2.3.1.12). Catalysed by pyruvate dehydrogenase E2 component (dihydrolipoyllysine-residue acetyltransferase): aceF (DBO93_16045).
- Alternative to steps 1-3: Pyruvate => Acetyl-CoA. Pyruvate + CoA + NAD+ <=> Acetyl-CoA + CO2 + NADH + H+ (R00209, EC 1.2.1.104). Catalysed by pyruvate dehydrogenase E1 component: aceE; dihydrolipoyl dehydrogenase: lpdA (DBO93_16040); pyruvate dehydrogenase E2 component (dihydrolipoyllysine-residue acetyltransferase): aceF.
4) Enzyme N6-(dihydrolipoyl)lysine <=> Enzyme N6-(lipoyl)lysine. Enzyme N6-(dihydrolipoyl)lysine + NAD+ <=> Enzyme N6-(lipoyl)lysine + NADH + H+ (R07618, EC 1.8.1.4). Catalysed by dihydrolipoyl dehydrogenase: lpdA.

Further reactions
- Phosphoenolpyruvate => Pyruvate. ATP + Pyruvate <=> ADP + Phosphoenolpyruvate (R00200, EC 2.7.1.40). Catalysed by pyruvate kinase: pyk (DBO93_09595).
- Pyruvate <=> Phosphoenolpyruvate. ATP + Pyruvate + H2O <=> AMP + Phosphoenolpyruvate + Orthophosphate (R00199, EC 2.7.9.2). Catalysed by pyruvate, water dikinase: DBO93_08790.
- Acetate => Acetyl-CoA. ATP + Acetate + CoA <=> AMP + Diphosphate + Acetyl-CoA (R00235, EC 6.2.1.1). Catalysed by acetyl-CoA synthetase: acs (DBO93_15580).
- Acetaldehyde <=> Acetate. Acetaldehyde + NAD+ + H2O <=> Acetate + NADH + H+ (R00710, EC 1.2.1.3). Catalysed by aldehyde dehydrogenase (NAD+): DBO93_07150.
- Acetaldehyde <=> Acetate. Acetaldehyde + NADP+ + H2O <=> Acetate + NADPH + H+ (R00711, EC 1.2.1.-). Catalysed by aldehyde dehydrogenase: DBO93_06410.
- Ethanol <=> Acetaldehyde. Ethanol + NAD+ <=> Acetaldehyde + NADH + H+ (R00754, EC 1.1.1.1). Catalysed by S-(hydroxymethyl)glutathione dehydrogenase / alcohol dehydrogenase: DBO93_08270.
- Ethanol <=> Acetaldehyde. Ethanol + 2 Ferricytochrome c <=> 2 Ferrocytochrome c + Acetaldehyde + 2 H+ (R05198, EC 1.1.2.8). Catalysed by alcohol dehydrogenase (cytochrome c): DBO93_06415.

Modules complete in this genome
- Glycolysis, core module involving three-carbon compounds (M00002)
- Gluconeogenesis, oxaloacetate => fructose-6P (M00003)
- Pyruvate oxidation, pyruvate => acetyl-CoA (M00307)
